Pathway: Methane metabolism - Sphingobium indicum B90A
KEGG pathway sinb00680
Organism: Sphingobium indicum B90A (Prokaryotes > Bacteria > Alphaproteobacteria > Sphingobium)
Genes are placed on KEGG's reference pathway by orthology. The organism may not use every step.
Class: Metabolism > Energy metabolism

Methane is metabolized principally by methanotrophs and methanogens in the global carbon cycle. Methanotrophs consume methane as the only source of carbon, while methanogens produce methane as a metabolic byproduct. Methylotrophs, which are microorganisms that can obtain energy for growth by oxidizing one-carbon compounds, such as methanol and methane, are situated between methanotrophs and methanogens. Methanogens can obtain energy for growth by converting a limited number of substrates to methane under anaerobic conditions. Three types of methanogenic pathways are known: CO2 to methane, methanol to methane, and acetate to methane. Methanogens use 2-mercaptoethanesulfonate (CoM; coenzyme M) as the terminal methyl carrier in methanogenesis and have four enzymes for CoM biosynthesis. Coenzyme B-Coenzyme M heterodisulfide reductase (Hdr), requiring for the final reaction steps of methanogenic pathway, is divided into two types: cytoplasmic HdrABC in most methanogens and membrane-bound HdrED in Methanosarcina species. In methanotrophs and methyltrophs methane is oxidized to form formaldehyde, which is at the diverging point for further oxidation to CO2 for energy source and assimilation for biosynthesis. There are three pathways that convert formaldehyde to C2 or C3 compounds: serine pathway, ribulose monophosphate pathway, and xylulose monophosphate pathway. The first two pathways are found in prokaryotes and the third is found in yeast. As a special case of methylotrophs, various amines can be used as carbon sources in trimethylamine metabolism.

Serine biosynthesis, glycerate-3P => serine (module M00020, complete in this genome):
Step 1: 3-Phospho-D-glycerate => 3-Phosphonooxypyruvate. 3-Phospho-D-glycerate + NAD+ <=> 3-Phosphonooxypyruvate + NADH + H+ (R01513, EC 1.1.1.95). Catalysed by D-3-phosphoglycerate dehydrogenase / 2-oxoglutarate reductase: SIDU_17030.
Step 2: 3-Phosphonooxypyruvate => O-Phospho-L-serine. O-Phospho-L-serine + 2-Oxoglutarate <=> 3-Phosphonooxypyruvate + L-Glutamate (R04173, EC 2.6.1.52). Catalysed by phosphoserine aminotransferase: SIDU_17025.
Step 3: O-Phospho-L-serine => L-Serine. O-Phospho-L-serine + H2O <=> L-Serine + Orthophosphate (R00582, EC 3.1.3.3). Catalysed by phosphoserine phosphatase: SIDU_07260.

Further reactions:
- Glycine => L-Serine. 5,10-Methylenetetrahydrofolate + Glycine + H2O <=> Tetrahydrofolate + L-Serine (R00945, EC 2.1.2.1). Catalysed by glycine hydroxymethyltransferase: glyA (SIDU_04465).
- 2-Phospho-D-glycerate <=> Phosphoenolpyruvate. 2-Phospho-D-glycerate <=> Phosphoenolpyruvate + H2O (R00658, EC 4.2.1.11). Catalysed by enolase 1/2/3: eno (SIDU_07365).
- Phosphoenolpyruvate => Oxaloacetate. Orthophosphate + Oxaloacetate <=> H2O + Phosphoenolpyruvate + CO2 (R00345, EC 4.1.1.31). Catalysed by phosphoenolpyruvate carboxylase: SIDU_13670.
- Oxaloacetate => (S)-Malate. (S)-Malate + NAD+ <=> Oxaloacetate + NADH + H+ (R00342, EC 1.1.1.37). Catalysed by malate dehydrogenase: SIDU_02840.
- Acetate <=> Acetyl-CoA. ATP + Acetate + CoA <=> AMP + Diphosphate + Acetyl-CoA (R00235, EC 6.2.1.1). Catalysed by acetyl-CoA synthetase: SIDU_16405, SIDU_18315.
- (2R)-3-Sulfolactate => 3-Sulfopyruvate. (2R)-3-Sulfolactate + NAD+ <=> 3-Sulfopyruvate + NADH + H+ (R07136, EC 1.1.1.37). Catalysed by malate dehydrogenase: SIDU_02840.
- Glycerone phosphate <=> D-Fructose 1,6-bisphosphate. D-Fructose 1,6-bisphosphate <=> Glycerone phosphate + D-Glyceraldehyde 3-phosphate (R01068, EC 4.1.2.13). Catalysed by fructose-bisphosphate aldolase, class I: SIDU_07725.
- D-Fructose 1,6-bisphosphate => D-Fructose 6-phosphate. D-Fructose 1,6-bisphosphate + H2O <=> D-Fructose 6-phosphate + Orthophosphate (R00762, EC 3.1.3.11). Catalysed by fructose-1,6-bisphosphatase I: SIDU_08495; fructose-1,6-bisphosphatase II / sedoheptulose-1,7-bisphosphatase: glpX (SIDU_10150).
- L-Serine => 5,10-Methylenetetrahydromethanopterin. L-Serine + 5,6,7,8-Tetrahydromethanopterin <=> 5,10-Methylenetetrahydromethanopterin + Glycine + H2O (R09099, EC 2.1.2.1). Catalysed by glycine hydroxymethyltransferase: glyA.
- 2-Phospho-D-glycerate <=> 3-Phospho-D-glycerate (R01518, EC 5.4.2.11). Catalysed by 2,3-bisphosphoglycerate-dependent phosphoglycerate mutase: gpmA (SIDU_03910); 2,3-bisphosphoglycerate-dependent phosphoglycerate mutase: SIDU_12840.
- S-(Hydroxymethyl)glutathione => S-Formylglutathione. S-(Hydroxymethyl)glutathione + NAD+ <=> S-Formylglutathione + NADH + H+ (R06983, EC 1.1.1.284). Catalysed by S-(hydroxymethyl)glutathione dehydrogenase / alcohol dehydrogenase: SIDU_11965, SIDU_13870.
- S-Formylglutathione => Formate. S-Formylglutathione + H2O <=> Formate + Glutathione (R00527, EC 3.1.2.12). Catalysed by S-formylglutathione hydrolase: SIDU_11970.

Modules complete in this genome:
- Serine biosynthesis, glycerate-3P => serine (M00020)
